# beta-Lactam resistance - Chlorobium phaeobacteroides DSM 266
KEGG pathway cph01501
Organism: Chlorobium phaeobacteroides DSM 266 (Prokaryotes > Bacteria > Chlorobiota > Chlorobium)
Derived from the reference map by orthology, which does not show that the pathway is active here.
Class: Human Diseases > Drug resistance: antimicrobial

The beta-lactam antibiotics are the most widely used group of antibiotics, which exert their effect by interfering with the structural crosslinking of peptidoglycans in bacterial cell walls. Over the past decades, a rapid increase in the number of beta-lactam-resistant clinical isolates is observed. Bacterial resistance to beta-lactam antibiotics can be achieved by any of the following strategies: producing inactivating enzymes called beta-lactamases, altering the beta-lactam targets of penicillin-binding proteins (PBPs), reducing transport of beta-lactams into the periplasmic space via changes in porins, and using the mechanisms for exclusion of beta-lactams by way of efflux pumps. Resistance may result from intrinsic properties of organisms, through gene mutations, and through plasmid- and transposon-specified genes.

## Interactions and regulation (reference wiring, genes placed by orthology)
Key: -> activation, -| inhibition, => induced expression, =| repressed expression, --- binding, -+- dissociation, ..> indirect effect, -/- lost interaction, ... state change.
Cpha266_1596 [oxa] -| beta-Lactam antibiotics
beta-Lactam antibiotics -| Cpha266_0301 [mrcA]; Cpha266_0817 [mrdA]; Cpha266_2727 [ftsI]; the complex of Cpha266_0181 [acrB] group (Cpha266_0181 [acrB], Cpha266_0776 [acrB], Cpha266_1045 [acrB], Cpha266_1563 [acrB]) + Cpha266_0777 [acrA]/Cpha266_1044 [acrA]/Cpha266_1564 [acrA] + Cpha266_0096 [tolC] group (Cpha266_0096 [tolC], Cpha266_0183 [tolC], Cpha266_0620 [tolC], Cpha266_0954 [tolC], Cpha266_1665 [tolC], Cpha266_0775 [oprM], Cpha266_1562 [oprM])

## Genes
Cpha266_2499: glycoside hydrolase, family 3 domain protein [K01207; EC 3.2.1.52]
Cpha266_2578: glycoside hydrolase, family 3 domain protein [K01207; EC 3.2.1.52]
Cpha266_0777: efflux transporter, RND family, MFP subunit [K03585]
Cpha266_1044: efflux transporter, RND family, MFP subunit [K03585]
Cpha266_1564: efflux transporter, RND family, MFP subunit [K03585]
Cpha266_0181: acriflavin resistance protein [K18138]
Cpha266_0776: transporter, hydrophobe/amphiphile efflux-1 (HAE1) family [K18138]
Cpha266_1045: acriflavin resistance protein [K18138]
Cpha266_1563: transporter, hydrophobe/amphiphile efflux-1 (HAE1) family [K18138]
Cpha266_0775: RND efflux system, outer membrane lipoprotein, NodT family [K18139]
Cpha266_1562: RND efflux system, outer membrane lipoprotein, NodT family [K18139]
Cpha266_0096: outer membrane efflux protein [K12340]
Cpha266_0183: outer membrane efflux protein [K12340]
Cpha266_0620: outer membrane efflux protein [K12340]
Cpha266_0954: outer membrane efflux protein [K12340]
Cpha266_1665: outer membrane efflux protein [K12340]
Cpha266_0301: penicillin-binding protein, 1A family [K05366; EC 2.4.99.28, 3.4.16.4]
Cpha266_0817: peptidoglycan glycosyltransferase [K05515; EC 3.4.16.4]
Cpha266_2727: Peptidoglycan glycosyltransferase [K03587; EC 3.4.16.4]
Cpha266_1596: Beta-lactamase [K17838; EC 3.5.2.6]
[EC:3.5.2.6]
